Nicotinate and nicotinamide metabolism in Homo sapiens
Subsystem of blankName (saracardoso/Metabolic_Models), a genome-scale metabolic model of Homo sapiens. It holds 32 reactions and 48 genes.

1. MAR00712, EC 1.1.1.42
   isocitrate + NADP+ -> AKG + CO2 + NADPH  (peroxisome)
   Genes: IDH1 or IDH2
   Evidence: PMID 15173171, 10521434

2. MAR03992, EC 1.6.2.2
   2 ferricytochrome B5 + NADH <-> 2 ferrocytochrome B5 + H+ + NAD+  (cytosol)
   Genes: CYB5R4 or CYB5R3 or CYB5R1 or CYB5R2 or CYB5R5
   Evidence: PMID 2500149, 6841358, 7294831, 8143727

3. MAR04228, EC 1.13.11.6
   3-hydroxyanthranilate + O2 -> 2-amino-3-carboxymuconate semialdehyde + H+  (cytosol)
   Genes: HAAO
   Evidence: PMID 12007609

4. MAR04263, EC 3.6.1.22
   H2O + NAD+ -> AMP + 2 H+ + nicotinamide D-ribonucleotide  (cytosol)
   Genes: NUDT12 Closed in the default model.

5. MAR04259, EC 3.5.1.42
   H2O + nicotinamide D-ribonucleotide -> H+ + NH3 + nicotinate ribonucleotide  (cytosol)
   Evidence: PMID 7021549 Closed in the default model.

6. MAR04252, EC 3.1.3.5
   H2O + nicotinate ribonucleotide -> nicotinate D-ribonucleoside + Pi  (cytosol)
   Genes: ACP3 or NT5C2 or NT5C1A or NT5C3A or NT5C or NT5E or NT5C3B or RBAK or NT5C1B or NT5M or NT5C1B-RDH14
   Evidence: PMID 11690631, 17405878, 6284244, 7999131

7. MAR04253
   ATP + nicotinate D-ribonucleoside -> ADP + H+ + nicotinate ribonucleotide  (cytosol)
   Genes: NMRK2 or NMRK1

8. MAR04254, EC 2.4.2.11
   H+ + nicotinate + PRPP <-> nicotinate ribonucleotide + PPi  (cytosol)
   Genes: NAPRT
   Evidence: PMID 17604275

9. MAR04257, EC 2.7.7.1, 2.7.7.18
   ATP + H+ + nicotinate ribonucleotide <-> deamido-NAD + PPi  (cytosol)
   Genes: NMNAT2 or NMNAT3 or NMNAT1

10. MAR04255, EC 3.6.1.22, 3.6.1.9
   deamido-NAD + H2O -> AMP + 2 H+ + nicotinate ribonucleotide  (cytosol)
   Genes: NUDT12 or ENPP3 or ENPP1
   Evidence: PMID 11579996, 11946484 Closed in the default model.

11. MAR04260, EC 6.3.5.1
   ATP + deamido-NAD + glutamine + H2O -> AMP + glutamate + H+ + NAD+ + PPi  (cytosol)
   Genes: NADSYN1
   Evidence: PMID 11947665, 12547821, 2107886

12. MAR04261, EC 6.3.5.1
   ATP + deamido-NAD + NH3 -> AMP + NAD+ + PPi  (cytosol)
   Genes: NADSYN1

13. MAR04662, EC 2.4.2.1
   nicotinate D-ribonucleoside + Pi -> H+ + nicotinate + ribose-1-phosphate  (cytosol)
   Genes: PNP
   Evidence: PMID 2301, 37803

14. MAR08791, EC 2.4.2.1
   H+ + nicotinamide + ribose-1-phosphate <-> nicotinamide ribonucleoside + Pi  (cytosol)
   Genes: PNP

15. MAR04265, EC 2.7.1.22
   ATP + nicotinamide ribonucleoside -> ADP + H+ + nicotinamide D-ribonucleotide  (cytosol)
   Genes: NMRK2 or NMRK1

16. MAR04262, EC 2.4.2.12
   nicotinamide D-ribonucleotide + PPi <-> H+ + nicotinamide + PRPP  (cytosol)
   Genes: NAMPT
   Evidence: PMID 12555668, 1443581, 14612543, 4344987, 6176238

17. MAR07676, EC 2.1.1.1
   nicotinamide + SAM -> 1-methylnicotinamide + SAH  (cytosol)
   Genes: NNMT

18. MAR04251, EC 2.4.2.19
   2 H+ + PRPP + quinolinate -> CO2 + nicotinate ribonucleotide + PPi  (cytosol)
   Genes: QPRT
   Evidence: PMID 17868694

19. MAR04264, EC 3.1.3.5
   H2O + nicotinamide D-ribonucleotide -> nicotinamide ribonucleoside + Pi  (cytosol)
   Genes: ACP3 or NT5C2 or NT5C1A or NT5C3A or NT5C or NT5E or NT5C3B or NT5C1B or NT5M or NT5C1B-RDH14 Closed in the default model.

20. Nicotinamide-Nucleotide Adenylyltransferase (MAR01542), EC 2.7.4.6
   ATP + H+ + nicotinamide D-ribonucleotide -> NAD+ + PPi  (cytosol)
   Genes: NMNAT2 or NMNAT3

21. MAR04267, EC 2.7.7.1
   ATP + H+ + nicotinamide D-ribonucleotide -> NAD+ + PPi  (mitochondria)
   Genes: NMNAT2 or NMNAT3 or NMNAT1 Closed in the default model.

22. MAR04269, EC 2.7.1.23
   ATP + NAD+ -> ADP + H+ + NADP+  (cytosol)
   Genes: NADK or NADK2
   Evidence: PMID 11594753

23. MAR04270, EC 3.1.3.2
   H2O + NADP+ -> NAD+ + Pi  (cytosol)
   Genes: ACP3 or ACP5 or ACP4 or ACP1 or PXYLP1 or ACP6 or ACP7 Closed in the default model.

24. MAR04276, EC 2.7.7.1
   ATP + H+ + nicotinate ribonucleotide <-> deamido-NAD + PPi  (nucleus)
   Genes: NMNAT1

25. MAR04278, EC 6.3.5.1
   ATP + deamido-NAD + NH3 -> AMP + NAD+ + PPi  (nucleus)
   Genes: NADSYN1

26. MAR07142, EC 3.2.2.5
   H2O + NAD+ -> ADP-ribose + H+ + nicotinamide  (extracellular)
   Genes: CD38 or BST1

27. MAR07143, EC 3.2.2.5
   H2O + NAD+ -> ADP-ribose + H+ + nicotinamide  (cytosol)
   Genes: CD38 or BST1

28. MAR07623, EC 2.4.2.31
   [protein]-L-arginine + NAD+ -> [protein]-omega-N-(ADP-D-ribosyl)-L-arginine + H+ + nicotinamide  (cytosol)
   Genes: SIRT6 or ART4 or ART1 or ART3 or ART5

29. MAR07625, EC 2.4.2.31
   [protein]-L-arginine + H2O + NAD+ -> [protein] + H+ + N(omega)-(ADP-D-ribosyl)-L-arginine + nicotinamide  (cytosol)
   Genes: SIRT6 or ART4 or ART1 or ART3 or ART5

30. MAR07627, EC 3.2.2.5
   H2O + NADP+ -> ADP-ribose-2-phosphate + H+ + nicotinamide  (cytosol)
   Genes: CD38 or BST1

31. MAR08788, EC 3.2.2.5
   H2O + NADP+ -> ADP-ribose-2-phosphate + H+ + nicotinamide  (extracellular)
   Genes: CD38 or BST1

32. MAR08790, EC 2.7.7.1
   ATP + H+ + nicotinamide D-ribonucleotide -> NAD+ + PPi  (nucleus)
   Genes: NMNAT1

Genes: IDH1, IDH2, CYB5R4, CYB5R3, CYB5R1, CYB5R2, CYB5R5, HAAO, QPRT, ACP3, NT5C2, NT5C1A, NT5C3A, NT5C, NT5E, NT5C3B, RBAK, NT5C1B, NT5M, NT5C1B-RDH14, NMRK2, NMRK1, NAPRT, NUDT12, ENPP3, ENPP1, NMNAT2, NMNAT3, NMNAT1, NADSYN1, NAMPT, NADK, NADK2, ACP5, ACP4, ACP1, PXYLP1, ACP6, ACP7, PNP, CD38, BST1, SIRT6, ART4, ART1, ART3, ART5, NNMT